Cardiolipin Biosynthesis CL(i-13:0/i-16:0/i-21:0/i-15:0) (SMP0058463, PW059388)

Organism: Homo sapiens
Category: Disease

Description
Cardiolipin (CL) is an important component of the inner mitochondrial membrane where it constitutes about 20% of the total lipid composition. It is essential for the optimal function of numerous enzymes that are involved in mitochondrial energy metabolism. (Wikipedia) Cardiolipin biosynthesis occurs mainly in the mitochondria, but there also exists an alternative synthesis route for CDP-diacylglycerol that takes place in the endoplasmic reticulum. This second route may supplement this pathway. All membrane-localized enzymes are coloured dark green in the image. First, dihydroxyacetone phosphate (or glycerone phosphate) from glycolysis is used by the cytosolic enzyme glycerol-3-phosphate dehydrogenase [NAD(+)] to synthesize sn-glycerol 3-phosphate. Second, the mitochondrial outer membrane enzyme glycerol-3-phosphate acyltransferase esterifies an acyl-group to the sn-1 position of sn-glycerol 3-phosphate to form 1-acyl-sn-glycerol 3-phosphate (lysophosphatidic acid or LPA). Third, the enzyme 1-acyl-sn-glycerol-3-phosphate acyltransferase converts LPA into phosphatidic acid (PA or 1,2-diacyl-sn-glycerol 3-phosphate) by esterifying an acyl-group to the sn-2 position of the glycerol backbone. PA is then transferred to the inner mitochondrial membrane to continue cardiolipin synthesis. Fourth, magnesium-dependent phosphatidate cytidylyltransferase catalyzes the conversion of PA into CDP-diacylglycerol. Fifth, CDP-diacylglycerol--glycerol-3-phosphate 3-phosphatidyltransferase synthesizes phosphatidylglycerophosphate (PGP). Sixth, phosphatidylglycerophosphatase and protein-tyrosine phosphatase dephosphorylates PGP to form phosphatidylglycerol (PG). Last, cardiolipin synthase catalyzes the synthesis of cardiolipin by transferring a phosphatidyl group from a second CDP-diacylglycerol to PG. It requires a divalent metal cation cofactor. Newly synthesized cardiolipins undergo remodeling, a process carried out by the enzyme tafazzin. A mutated tafazzin gene disrupts this post-synthetic remodeling and causes Barth syndrome (BTHS), an X-linked human disease (PMID: 16973164). BTHS patients seem to lack acyl specificity and consequently, many potential cardiolipin species can exist (PMID: 16226238).

Proteins
Phosphatidate cytidylyltransferase 2 (CDS2, O95674); Cardiolipin synthase (CRLS1, Q9UJA2); CDP-diacylglycerol--glycerol-3-phosphate 3-phosphatidyltransferase, mitochondrial (PGS1, Q32NB8); Glycerol-3-phosphate acyltransferase 1, mitochondrial (GPAM, Q9HCL2); Glycerol-3-phosphate dehydrogenase [NAD(+)], cytoplasmic (GPD1, P21695); Phosphatidylglycerophosphatase and protein-tyrosine phosphatase 1 (PTPMT1, Q8WUK0); 1-acyl-sn-glycerol-3-phosphate acyltransferase epsilon (AGPAT5, Q9NUQ2)

Metabolites
CDP-DG(i-13:0/i-16:0); CDP-DG(i-21:0/i-15:0); CL(i-13:0/i-16:0/i-21:0/i-15:0); Coenzyme A; Cytidine monophosphate; Cytidine triphosphate; Dihydroxyacetone phosphate; Glycerol 3-phosphate; Hydrogen Ion; Isohexadecanoyl-CoA; Isotridecanoyl-CoA; LPA(i-13:0/0:0); NAD; NADH; PA(i-13:0/i-16:0); PG(i-13:0/i-16:0); PGP(i-13:0/i-16:0); Phosphate; Pyrophosphate; Water

Steps
1. NADH + Dihydroxyacetone phosphate + Hydrogen Ion => NAD + Glycerol 3-phosphate; catalyst: Glycerol-3-phosphate dehydrogenase [NAD(+)], cytoplasmic (GPD1)
2. Isotridecanoyl-CoA + Glycerol 3-phosphate => Coenzyme A + LPA(i-13:0/0:0); catalyst: Glycerol-3-phosphate acyltransferase 1, mitochondrial (GPAM)
3. LPA(i-13:0/0:0) + Isohexadecanoyl-CoA => Coenzyme A + PA(i-13:0/i-16:0); catalyst: 1-acyl-sn-glycerol-3-phosphate acyltransferase epsilon (AGPAT5)
4. PA(i-13:0/i-16:0) + Cytidine triphosphate => CDP-DG(i-13:0/i-16:0) + Pyrophosphate; catalyst: Phosphatidate cytidylyltransferase 2 (CDS2); EC 2.7.7.41
5. CDP-DG(i-13:0/i-16:0) + Glycerol 3-phosphate => Cytidine monophosphate + PGP(i-13:0/i-16:0); catalyst: CDP-diacylglycerol--glycerol-3-phosphate 3-phosphatidyltransferase, mitochondrial (PGS1); EC 2.7.8.5
6. Water + PGP(i-13:0/i-16:0) => PG(i-13:0/i-16:0) + Phosphate; catalyst: Phosphatidylglycerophosphatase and protein-tyrosine phosphatase 1 (PTPMT1)
7. PG(i-13:0/i-16:0) + CDP-DG(i-21:0/i-15:0) => Cytidine monophosphate + CL(i-13:0/i-16:0/i-21:0/i-15:0); catalyst: Cardiolipin synthase (CRLS1)

Linked pathways
Glycolysis via Dihydroxyacetone phosphate

References
PMID 16678169, PMID 21173190, PMID 22409430, PMID 18238778, PMID 16460752, PMID 24549054, PMID 7772607, PMID 14702039, PMID 17974005